Pathway: Sulfur cycle - Bipolaris oryzae
KEGG pathway bor01320
Organism: Bipolaris oryzae (Eukaryotes > Fungi > Ascomycetes > Dothideomycetes)
Projected from a reference pathway through KEGG orthologs, so not all of it need apply to this organism.
Class: Pathway map

[Assimilatory sulfate reduction, sulfate => H2S (module M00176, complete in this genome)]
(1) Sulfate => Adenylyl sulfate. ATP + Sulfate <=> Diphosphate + Adenylyl sulfate (R00529, EC 2.7.7.4). Catalysed by sulfate adenylyltransferase: COCMIDRAFT_34634.
(2) Adenylyl sulfate => 3'-Phosphoadenylyl sulfate. ATP + Adenylyl sulfate <=> ADP + 3'-Phosphoadenylyl sulfate (R00509, EC 2.7.1.25). Catalysed by adenylylsulfate kinase: COCMIDRAFT_22251.
(3) 3'-Phosphoadenylyl sulfate => Sulfite. Thioredoxin + 3'-Phosphoadenylyl sulfate <=> Thioredoxin disulfide + Sulfite + Adenosine 3',5'-bisphosphate (R02021, EC 1.8.4.8). Catalysed by phosphoadenosine phosphosulfate reductase: COCMIDRAFT_88971.
(4) Sulfite => Hydrogen sulfide. Hydrogen sulfide + 3 NADP+ + 3 H2O <=> Sulfite + 3 NADPH + 3 H+ (R00858, EC 1.8.1.2). Catalysed by sulfite reductase (NADPH) flavoprotein alpha-component: COCMIDRAFT_2618; sulfite reductase (NADPH) hemoprotein beta-component: COCMIDRAFT_80880.

[Further reactions]
- Hydrogen sulfide => L-Cysteine. O-Acetyl-L-serine + Hydrogen sulfide <=> L-Cysteine + Acetate (R00897, EC 2.5.1.47). Catalysed by cysteine synthase: COCMIDRAFT_36129, COCMIDRAFT_86538; O-acetylhomoserine/O-acetylserine sulfhydrylase: COCMIDRAFT_103733.

[Modules complete in this genome]
- Assimilatory sulfate reduction, sulfate => H2S (M00176)
